One subsystem of KBase model GCF_001922545.1, a genome-scale metabolic model of Borreliella garinii: 9 reactions and 1 gene.
The model file names no subsystems; reactions are grouped by the subsystem or pathway that their identifiers have in BiGG, VMH, KEGG or MetaCyc, so a group may be only a fragment of its pathway.

1. acetyl-CoA:propanoyl-CoA 2-C-acetyltransferase, EC 2.3.1.16, 2.3.1.9
   Acetyl-CoA + Propionyl-CoA <=> CoA + 2-Methylacetoacetyl-CoA  (cytosol)
   Genes: BLA33_RS03740

2. (2S,3S)-3-hydroxy-2-methylbutanoyl-CoA:NAD+ oxidoreductase, EC 1.1.1.178, 1.1.1.35
   NADH + H+ + 2-Methylacetoacetyl-CoA => NAD + 2-methyl-3-hydroxy-butyryl-CoA  (cytosol)

3. (2S,3S)-3-Hydroxy-2-methylbutanoyl-CoA hydro-liase, EC 4.2.1.17
   2-methyl-3-hydroxy-butyryl-CoA => H2O + Tiglyl-CoA  (cytosol)

4. Branched-chain acyl-CoA dehydrogenase, EC 1.3.99.12
   FADH2 + Tiglyl-CoA => FAD + H+ + 2-Methylbutyryl-CoA  (cytosol)

5. L-Valine:NAD+ oxidoreductase(deaminating), EC 1.4.1.-, 1.4.1.23, 1.4.1.9
   NADH + NH3 + H+ + 3-Methyl-2-oxobutanoate => H2O + NAD + L-Valine  (cytosol)

6. L-leucine:NAD+ oxidoreductase(deaminating), EC 1.4.1.9
   NADH + NH3 + H+ + 4MOP => H2O + NAD + L-Leucine  (cytosol)

7. (S)-3-Hydroxy-3-methylglutaryl-CoA hydro-lyase (trans-3-methylglutaconyl-CoA-forming), EC 4.2.1.18
   HMG-CoA => H2O + 3-Methylglutaconyl-CoA  (cytosol)

8. 3-Methylcrotonoyl-CoA:carbon-dioxide ligase (ADP-forming), EC 6.4.1.4
   ADP + Phosphate + H+ + 3-Methylglutaconyl-CoA => ATP + H2CO3 + Dimethylacryloyl-CoA  (cytosol)

9. 3-Methylbutanoyl-CoA:(acceptor) 2,3-oxidoreductase, EC 1.3.8.4, 1.3.99.10, 1.3.99.3
   FADH2 + Dimethylacryloyl-CoA => FAD + H+ + Isovaleryl-CoA  (cytosol)

Subsystem: Valine, leucine and isoleucine degradation